One subsystem of Path2Models BMID000000142096, a genome-scale metabolic model of Corynebacterium pseudotuberculosis 42/02-A: 16 reactions and 12 genes.
The model assigns no subsystems; reactions are grouped by the KEGG pathway of their KEGG reaction, so a group may be only a fragment of its pathway. Arrows are two-way because the pipeline did not curate directions.

1. 3-Hydroxyisopentyl-CoA hydro-lyase, EC 4.2.1.17
   H2O + 3-methylbut-2-enoyl-CoA <-> 3-hydroxyisovaleryl-CoA  (intracellular)
   Genes: Cp4202_0605
   KEGG R04137

2. (2S,3S)-3-Hydroxy-2-methylbutanoyl-CoA hydro-liase, EC 4.2.1.17
   H2O + 2-methylbut-2-enoyl-CoA <-> (2S,3S)-3-hydroxy-2-methylbutanoyl-CoA(4-)  (intracellular)
   Genes: Cp4202_0605
   KEGG R04204

3. (R)-Methylmalonyl-CoA CoA-carbonylmutase, EC 5.4.99.2
   succinyl-CoA(5-) <-> (R)-methylmalonyl-CoA(5-)  (intracellular)
   Genes: Cp4202_1056 or Cp4202_1057
   KEGG R00833

4. Methylmalonyl-CoA epimerase, EC 5.1.99.1
   (R)-methylmalonyl-CoA(5-) <-> (S)-methylmalonyl-CoA(5-)  (intracellular)
   Genes: Cp4202_0844
   KEGG R02765

5. Propanoyl-CoA:carbon-dioxide ligase (ADP-forming), EC 6.4.1.3
   H(+) + (S)-methylmalonyl-CoA(5-) + ADP + phosphate <-> ATP + bicarbonate + propionyl-CoA(4-)  (intracellular)
   Genes: Cp4202_0481 or Cp4202_0482
   KEGG R01859

6. (S)-3-Hydroxyisobutyryl-CoA hydro-lyase, EC 4.2.1.17
   H2O + methacrylyl-CoA <-> (S)-3-hydroxyisobutyryl-CoA  (intracellular)
   Genes: Cp4202_0605
   KEGG R04224

7. L-Isoleucine:oxygen oxidoreductase (deaminating), EC 1.4.3.2
   H2O + L-isoleucine zwitterion + dioxygen <-> NH4(+) + hydrogen peroxide + (S)-3-methyl-2-oxovalerate  (intracellular)
   Genes: Cp4202_1422
   KEGG R02197

8. L-Isoleucine:2-oxoglutarate aminotransferase, EC 2.6.1.42, 2.6.1.67
   2-oxoglutarate + L-isoleucine zwitterion <-> (S)-3-methyl-2-oxovalerate + L-glutamate  (intracellular)
   Genes: Cp4202_1422
   KEGG R02199

9. R07603, EC 1.2.4.4
   2 H(+) + (S)-3-methyl-2-oxovalerate + Thiamine diphosphate <-> CO(2) + 2-Methyl-1-hydroxybutyl-TPP  (intracellular)
   Genes: Cp4202_0237 or Cp4202_0467
   KEGG R07603

10. R07604, EC 1.2.4.4
   H(+) + [Dihydrolipoyllysine-residue (2-methylpropanoyl)transferase] S-(2-methylbutanoyl)dihydrolipoyllysine + Thiamine diphosphate <-> 2-Methyl-1-hydroxybutyl-TPP + Enzyme N6-(lipoyl)lysine  (intracellular)
   Genes: Cp4202_0237 or Cp4202_0467
   KEGG R07604

11. enzyme N6-(dihydrolipoyl)lysine:NAD+ oxidoreductase, EC 1.8.1.4
   H(+) + NADH(2-) + Enzyme N6-(lipoyl)lysine <-> dihydrolipoylprotein + NAD(+)  (intracellular)
   Genes: Cp4202_0237 or Cp4202_0467 or Cp4202_1425 or Cp4202_1488
   KEGG R07618

12. (S)-2-methylbutanoyl-CoA:enzyme N6-(dihydrolipoyl)lysine S-(2-methylbutanoyl)transferase, EC 2.3.1.168
   dihydrolipoylprotein + 2-methylbutanoyl-CoA <-> CoA + [Dihydrolipoyllysine-residue (2-methylpropanoyl)transferase] S-(2-methylbutanoyl)dihydrolipoyllysine  (intracellular)
   Genes: Cp4202_0237 or Cp4202_0467
   KEGG R03174

13. L-leucine:NAD+ oxidoreductase (deaminating), EC 1.4.1.9
   H(+) + NADH(2-) + NH4(+) + 4-methyl-2-oxopentanoate <-> L-leucine zwitterion + H2O + NAD(+)  (intracellular)
   Genes: Cp4202_1422
   KEGG R01088

14. L-Leucine:2-oxoglutarate aminotransferase, EC 2.6.1.42, 2.6.1.6, 2.6.1.67
   4-methyl-2-oxopentanoate + L-glutamate <-> L-leucine zwitterion + 2-oxoglutarate  (intracellular)
   Genes: Cp4202_1422
   KEGG R01090

15. L-Valine:2-oxoglutarate aminotransferase, EC 2.6.1.42, 2.6.1.6
   3-methyl-2-oxobutanoate + L-glutamate <-> L-valine zwitterion + 2-oxoglutarate  (intracellular)
   Genes: Cp4202_1422 or Cp4202_1918
   KEGG R01214

16. L-Valine:NAD+ oxidoreductase(deaminating), EC 1.4.1.23, 1.4.1.9
   H(+) + NADH(2-) + NH4(+) + 3-methyl-2-oxobutanoate <-> L-valine zwitterion + H2O + NAD(+)  (intracellular)
   Genes: Cp4202_1422 or Cp4202_1918
   KEGG R01434

Subsystem: Valine, leucine and isoleucine degradation